KpSC_pan_metabolic_model_v2 (lazzarigioele/paper_gempipe): Starch and sucrose metabolism
Organism: Klebsiella pneumoniae subsp. pneumoniae MGH 78578
7 reactions and 6 genes.
The model file names no subsystems; reactions are grouped by the subsystem or pathway that their identifiers have in BiGG, VMH, KEGG or MetaCyc, so a group may be only a fragment of its pathway.

reaction | equation | compartment | EC | gene rule | PMID
Beta-glucoside kinase | ATP + Cellobiose + H2O -> ADP + D-Glucose 6-phosphate + D-Glucose + H+ | cytosol | - | KPN_02823 | -
Beta-fructofuranosidase | H2O + Alpha,alpha'-Trehalose 6-phosphate <-> D-Fructose + D-Glucose 6-phosphate | cytosol | - | KPN_04085 | -
Cyclomaltodextrin dextrin-hydrolase (N=6) | Alpha-Cyclodextrin + H2O -> Maltodextrin (N=6) | cytosol | - | 16870_8_44_05056 | -
Cyclomaltodextrin dextrin-hydrolase (N=8) | Gamma-Cyclodextrin + H2O -> Maltodextrin (N=8) | cytosol | - | 16870_8_44_05056 | -
Levansucrase | 2,6-beta-D-Fructosyl (C4:0) + D-Glucose -> 2,6-beta-D-Fructosyl (C3:0) + Sucrose | periplasm | - | AH0360_C4PNMANXX_GTAGAGGA-AAGGAGTA_L006_04415 | -
Maltose 6 phosphate glucosidase | H2O + Maltose 6'-phosphate -> D-Glucose 6-phosphate + D-Glucose | cytosol | 3.2.1.122 | KPN_01682 or KPN_04085 | -
Alpha glucosidase | H2O + Maltose -> 2 D-Glucose | cytosol | 3.2.1.20 | Klebsiella_pneumoniae_INF334_05017 | -

Genes: KPN_02823, KPN_04085, 16870_8_44_05056, AH0360_C4PNMANXX_GTAGAGGA-AAGGAGTA_L006_04415, KPN_01682, Klebsiella_pneumoniae_INF334_05017